Transport, periplasmatic in Escherichia fergusonii ECD227 (part 2 of 2)
Subsystem of AGORA2 Escherichia fergusonii ECD227, a genome-scale metabolic model of Escherichia fergusonii ECD227, version 2.01. It holds 426 reactions.

211. Glycylleucine diffusion extracellular to periplasm
   Glycylleucine [extracellular space] <=> Glycylleucine [periplasm]

212. Transport of Glycylleucine by the Apical Pept1 Amino Acid Transporters, periplasmatic
   Glycylleucine [periplasm] + H+ [periplasm] => Glycylleucine [cytosol] + H+ [cytosol]

213. Glycyl-L-methionine diffusion extracellular to periplasm
   Glycyl-L-methionine [extracellular space] <=> Glycyl-L-methionine [periplasm]

214. Glycyl-L-methionine transport via ABC system, periplasmatic
   ATP [cytosol] + Glycyl-L-methionine [periplasm] + H2O [cytosol] => ADP [cytosol] + Glycyl-L-methionine [cytosol] + H+ [cytosol] + phosphate [cytosol]

215. Glycylphenylalanine diffusion extracellular to periplasm
   Glycylphenylalanine [extracellular space] <=> Glycylphenylalanine [periplasm]

216. Glycyl-L-phenylalanine transport via ABC system, periplasmatic
   ATP [cytosol] + Glycylphenylalanine [periplasm] + H2O [cytosol] => ADP [cytosol] + Glycylphenylalanine [cytosol] + H+ [cytosol] + phosphate [cytosol]

217. Glycylproline diffusion extracellular to periplasm
   Glycylproline [extracellular space] <=> Glycylproline [periplasm]

218. Glycyl-L-proline transport via ABC system, periplasmatic
   ATP [cytosol] + Glycylproline [periplasm] + H2O [cytosol] => ADP [cytosol] + Glycylproline [cytosol] + H+ [cytosol] + phosphate [cytosol]

219. Glycyl-L-tyrosine diffusion extracellular to periplasm
   Glycyl-L-tyrosine [extracellular space] <=> Glycyl-L-tyrosine [periplasm]

220. Glycyl-L-tyrosine transport via ABC system, periplasmatic
   ATP [cytosol] + Glycyl-L-tyrosine [periplasm] + H2O [cytosol] => ADP [cytosol] + Glycyl-L-tyrosine [cytosol] + H+ [cytosol] + phosphate [cytosol]

221. Glycine diffusion extracellular to periplasm
   Glycine [extracellular space] <=> Glycine [periplasm]

222. Glycine Reversible Transport via Proton Symport, periplasmatic
   Glycine [periplasm] + H+ [periplasm] <=> Glycine [cytosol] + H+ [cytosol]

223. Guanosine diffusion extracellular to periplasm
   Guanosine [extracellular space] <=> Guanosine [periplasm]

224. Guanosine Transport in via Proton Symport Reversible, periplasmatic
   Guanosine [periplasm] + H+ [periplasm] <=> Guanosine [cytosol] + H+ [cytosol]

225. Water diffusion extracellular to periplasm
   H2O [extracellular space] <=> H2O [periplasm]

226. H2O Transport via Diffusion, periplasmatic
   H2O [periplasm] <=> H2O [cytosol]

227. hydrogen transport, periplasmatic
   Hydrogen [cytosol] <=> Hydrogen [periplasm]

228. Hydrogen diffusion extracellular to periplasm
   Hydrogen [extracellular space] <=> Hydrogen [periplasm]

229. Malonate diffusion extracellular to periplasm
   Malonate [extracellular space] <=> Malonate [periplasm]

230. Transport of malonate [extraorganism-cytosol](secondary symport), periplasmatic
   Malonate [periplasm] + Sodium [periplasm] <=> Malonate [cytosol] + Sodium [cytosol]

231. Hexadecanoate (n-C16:0) diffusion extracellular to periplasm
   Hexadecanoate (n-C16:0) [extracellular space] <=> Hexadecanoate (n-C16:0) [periplasm]

232. Hexadecanoate transport via proton symport, periplasmatic
   H+ [periplasm] + Hexadecanoate (n-C16:0) [periplasm] => H+ [cytosol] + Hexadecanoate (n-C16:0) [cytosol]

233. hexanesulfonate diffusion extracellular to periplasm
   hexanesulfonate [extracellular space] <=> hexanesulfonate [periplasm]

234. hexanesulfonate transport via ABC system, periplasmatic
   ATP [cytosol] + H2O [cytosol] + hexanesulfonate [periplasm] => ADP [cytosol] + H+ [cytosol] + hexanesulfonate [cytosol] + phosphate [cytosol]

235. Mercury (Hg+2) ABC transporter, periplasmatic
   ATP [cytosol] + H2O [cytosol] + Hg2+ [cytosol] => ADP [cytosol] + H+ [cytosol] + Hg2+ [periplasm] + phosphate [cytosol]

236. Hg2+ diffusion extracellular to periplasm
   Hg2+ [extracellular space] <=> Hg2+ [periplasm]

237. L-histidine diffusion extracellular to periplasm
   L-histidine [extracellular space] <=> L-histidine [periplasm]

238. Transport of L-Histidine by Y+ Transporter, periplasmatic
   L-histidine [cytosol] <=> L-histidine [periplasm]

239. L-histidine transport via ABC system, periplasmatic, EC 3.6.3.21
   ATP [cytosol] + H2O [cytosol] + L-histidine [periplasm] => ADP [cytosol] + H+ [cytosol] + L-histidine [cytosol] + phosphate [cytosol]

240. Hypoxanthine diffusion extracellular to periplasm
   Hypoxanthine [extracellular space] <=> Hypoxanthine [periplasm]

241. Hypoxanthine transport irreversible, periplasmatic
   Hypoxanthine [periplasm] => Hypoxanthine [cytosol]

242. proton diffusion extracellular to periplasm
   H+ [extracellular space] <=> H+ [periplasm]

243. L-isoleucine diffusion extracellular to periplasm
   L-isoleucine [extracellular space] <=> L-isoleucine [periplasm]

244. L-isoleucine transport via ABC system, periplasmatic
   ATP [cytosol] + H2O [cytosol] + L-isoleucine [periplasm] => ADP [cytosol] + H+ [cytosol] + L-isoleucine [cytosol] + phosphate [cytosol]

245. L-isoleucine reversible transport via proton symport, periplasmatic
   H+ [periplasm] + L-isoleucine [periplasm] <=> H+ [cytosol] + L-isoleucine [cytosol]

246. Transport of L-Isoleucine  via Sodium Symport, periplasmatic
   L-isoleucine [periplasm] + Sodium [periplasm] => L-isoleucine [cytosol] + Sodium [cytosol]

247. Indole diffusion extracellular to periplasm
   Indole [extracellular space] <=> Indole [periplasm]

248. Indole transport via proton symport, reversible, periplasmatic
   H+ [periplasm] + Indole [periplasm] <=> H+ [cytosol] + Indole [cytosol]

249. Inosine diffusion extracellular to periplasm
   Inosine [extracellular space] <=> Inosine [periplasm]

250. Inosine Transport in via Proton Symport, Reversible, periplasmatic
   H+ [periplasm] + Inosine [periplasm] <=> H+ [cytosol] + Inosine [cytosol]

251. Isethionic acid diffusion extracellular to periplasm
   Isethionic acid [extracellular space] <=> Isethionic acid [periplasm]

252. isethionate transport via ABC system, periplasmatic
   ATP [cytosol] + H2O [cytosol] + Isethionic acid [periplasm] => ADP [cytosol] + H+ [cytosol] + Isethionic acid [cytosol] + phosphate [cytosol]

253. Isoniazid diffusion extracellular to periplasm
   Isoniazid [extracellular space] <=> Isoniazid [periplasm]

254. Isoniazid permease, periplasmatic
   Isoniazid [periplasm] <=> Isoniazid [cytosol]

255. potassium diffusion extracellular to periplasm
   potassium [extracellular space] <=> potassium [periplasm]

256. potassium transport via uniport reversible (facilitated diffusion), periplasmatic
   potassium [periplasm] <=> potassium [cytosol]

257. potassium proton antiporter irreversible, periplasmatic
   H+ [periplasm] + potassium [cytosol] => H+ [cytosol] + potassium [periplasm]

258. Lactulose diffusion extracellular to periplasm
   Lactulose [extracellular space] <=> Lactulose [periplasm]

259. Lactulose transport via proton symport, periplasmatic
   H+ [periplasm] + Lactulose [periplasm] <=> H+ [cytosol] + Lactulose [cytosol]

260. D-lactate diffusion extracellular to periplasm
   D-lactate [extracellular space] <=> D-lactate [periplasm]

261. D-Lactate Transport via Proton Symport, periplasmatic
   H+ [periplasm] + D-lactate [periplasm] <=> H+ [cytosol] + D-lactate [cytosol]

262. L-lactate diffusion extracellular to periplasm
   L-lactate [extracellular space] <=> L-lactate [periplasm]

263. L-Lactate Reversible Transport via Proton Symport, periplasmatic
   H+ [periplasm] + L-lactate [periplasm] <=> H+ [cytosol] + L-lactate [cytosol]

264. L-cysteate(1-) diffusion extracellular to periplasm
   L-cysteate(1-) [extracellular space] <=> L-cysteate(1-) [periplasm]

265. L-cysteate transport via ABC system, periplasmatic
   L-cysteate(1-) [periplasm] + ATP [cytosol] + H2O [cytosol] => L-cysteate(1-) [cytosol] + ADP [cytosol] + H+ [cytosol] + phosphate [cytosol]

266. L-leucine diffusion extracellular to periplasm
   L-leucine [extracellular space] <=> L-leucine [periplasm]

267. L-leucine transport via ABC system, periplasmatic
   ATP [cytosol] + H2O [cytosol] + L-leucine [periplasm] => ADP [cytosol] + H+ [cytosol] + L-leucine [cytosol] + phosphate [cytosol]

268. L-leucine reversible transport via proton symport, periplasmatic
   H+ [periplasm] + L-leucine [periplasm] <=> H+ [cytosol] + L-leucine [cytosol]

269. Transport of L-Leucine via Sodium Symport, periplasmatic
   L-leucine [periplasm] + Sodium [periplasm] => L-leucine [cytosol] + Sodium [cytosol]

270. L-lysine diffusion extracellular to periplasm
   L-lysine [extracellular space] <=> L-lysine [periplasm]

271. Maltohexaose diffusion extracellular to periplasm
   Maltohexaose [extracellular space] <=> Maltohexaose [periplasm]

272. maltohexaose transport via ABC system, periplasmatic
   ATP [cytosol] + H2O [cytosol] + Maltohexaose [periplasm] => ADP [cytosol] + H+ [cytosol] + Maltohexaose [cytosol] + phosphate [cytosol]

273. maltotriose diffusion extracellular to periplasm
   maltotriose [extracellular space] <=> maltotriose [periplasm]

274. Maltotriose transport via ABC system, periplasmatic, EC 3.6.3
   ATP [cytosol] + H2O [cytosol] + maltotriose [periplasm] => ADP [cytosol] + H+ [cytosol] + maltotriose [cytosol] + phosphate [cytosol]

275. Maltose diffusion extracellular to periplasm
   Maltose [extracellular space] <=> Maltose [periplasm]

276. maltose transport via ABC system, periplasmatic, EC 3.6.3.19
   ATP [cytosol] + H2O [cytosol] + Maltose [periplasm] => ADP [cytosol] + H+ [cytosol] + Maltose [cytosol] + phosphate [cytosol]

277. maltose transport via PEP:Pyr PTS, periplasmatic
   Maltose [periplasm] + Phosphoenolpyruvate [cytosol] => Maltose 6-phosphate [cytosol] + Pyruvate [cytosol]

278. (S)-malate(2-) diffusion extracellular to periplasm
   L-malate [extracellular space] <=> L-malate [periplasm]

279. na1[c]/malate symporter, periplasmatic
   L-malate [periplasm] + Sodium [periplasm] <=> L-malate [cytosol] + Sodium [cytosol]

280. L-malate reversible transport via proton symport, periplasmatic
   H+ [periplasm] + L-malate [periplasm] <=> H+ [cytosol] + L-malate [cytosol]

281. Malate transport via proton symport (2 H), periplasmatic
   2 H+ [periplasm] + L-malate [periplasm] => 2 H+ [cytosol] + L-malate [cytosol]

282. D-Mannose 6-phosphate diffusion extracellular to periplasm
   D-Mannose 6-phosphate [extracellular space] <=> D-Mannose 6-phosphate [periplasm]

283. Mannose-6-phosphate transport via phosphate antiport, periplasmatic
   D-Mannose 6-phosphate [periplasm] + 2 phosphate [cytosol] => D-Mannose 6-phosphate [cytosol] + 2 phosphate [periplasm]

284. D-Mannose diffusion extracellular to periplasm
   D-Mannose [extracellular space] <=> D-Mannose [periplasm]

285. D-mannose transport via PEP:Pyr PTS, periplasmatic
   D-Mannose [periplasm] + Phosphoenolpyruvate [cytosol] => D-Mannose 6-phosphate [cytosol] + Pyruvate [cytosol]

286. methanol diffusion extracellular to periplasm
   methanol [extracellular space] <=> methanol [periplasm]

287. Methanol Diffusion, periplasmatic
   methanol [periplasm] <=> methanol [cytosol]

288. L-methionyl-L-alanine diffusion extracellular to periplasm
   L-methionyl-L-alanine [extracellular space] <=> L-methionyl-L-alanine [periplasm]

289. L-methionyl-L-alanine transport via ABC system, periplasmatic
   ATP [cytosol] + H2O [cytosol] + L-methionyl-L-alanine [periplasm] => ADP [cytosol] + H+ [cytosol] + L-methionyl-L-alanine [cytosol] + phosphate [cytosol]

290. L-methionine-R-sulfoxide diffusion extracellular to periplasm
   L-methionine-R-sulfoxide [extracellular space] <=> L-methionine-R-sulfoxide [periplasm]

291. L-methionine R-oxide transport via ABC system, periplasmatic
   ATP [cytosol] + H2O [cytosol] + L-methionine-R-sulfoxide [periplasm] => ADP [cytosol] + H+ [cytosol] + L-methionine-R-sulfoxide [cytosol] + phosphate [cytosol]

292. L-Methionine Sulfoxide diffusion extracellular to periplasm
   L-Methionine Sulfoxide [extracellular space] <=> L-Methionine Sulfoxide [periplasm]

293. L-methionine S-oxide transport via ABC system, periplasmatic
   ATP [cytosol] + H2O [cytosol] + L-Methionine Sulfoxide [periplasm] => ADP [cytosol] + H+ [cytosol] + L-Methionine Sulfoxide [cytosol] + phosphate [cytosol]

294. D-Methionine diffusion extracellular to periplasm
   D-Methionine [extracellular space] <=> D-Methionine [periplasm]

295. D-methionine transport via ABC system, periplasmatic
   ATP [cytosol] + H2O [cytosol] + D-Methionine [periplasm] => ADP [cytosol] + H+ [cytosol] + D-Methionine [cytosol] + phosphate [cytosol]

296. L-methionine diffusion extracellular to periplasm
   L-methionine [extracellular space] <=> L-methionine [periplasm]

297. L-methionine transport via ABC system, periplasmatic
   ATP [cytosol] + H2O [cytosol] + L-methionine [periplasm] => ADP [cytosol] + H+ [cytosol] + L-methionine [cytosol] + phosphate [cytosol]

298. magnesium diffusion extracellular to periplasm
   magnesium [extracellular space] <=> magnesium [periplasm]

299. magnesium transport via ABC system, periplasmatic
   ATP [cytosol] + H2O [cytosol] + magnesium [periplasm] => ADP [cytosol] + H+ [cytosol] + magnesium [cytosol] + phosphate [cytosol]

300. magnesium transport in/out via permease (no H+), periplasmatic
   magnesium [cytosol] <=> magnesium [periplasm]

301. Menaquinone Secretion/ Uptake (Menaquinone 8), periplasmatic
   Menaquinone 8 [cytosol] <=> Menaquinone 8 [periplasm]

302. Menaquinone 8 diffusion extracellular to periplasm
   Menaquinone 8 [extracellular space] <=> Menaquinone 8 [periplasm]

303. Mn2+ diffusion extracellular to periplasm
   Mn2+ [extracellular space] <=> Mn2+ [periplasm]

304. manganese transport via ABC system, periplasmatic
   ATP [cytosol] + H2O [cytosol] + Mn2+ [periplasm] => ADP [cytosol] + H+ [cytosol] + Mn2+ [cytosol] + phosphate [cytosol]

305. manganese transport in via proton symport, periplasmatic
   H+ [periplasm] + Mn2+ [periplasm] => H+ [cytosol] + Mn2+ [cytosol]

306. D-Mannitol diffusion extracellular to periplasm
   D-Mannitol [extracellular space] <=> D-Mannitol [periplasm]

307. mannitol transport via PEP:Pyr PTS, periplasmatic
   D-Mannitol [periplasm] + Phosphoenolpyruvate [cytosol] => D-Mannitol 1-phosphate [cytosol] + Pyruvate [cytosol]

308. 3-(n-Morpholino)Propanesulfonic Acid diffusion extracellular to periplasm
   3-(n-Morpholino)Propanesulfonic Acid [extracellular space] <=> 3-(n-Morpholino)Propanesulfonic Acid [periplasm]

309. MOPS transport via ABC system, periplasmatic
   ATP [cytosol] + H2O [cytosol] + 3-(n-Morpholino)Propanesulfonic Acid [periplasm] => ADP [cytosol] + H+ [cytosol] + 3-(n-Morpholino)Propanesulfonic Acid [cytosol] + phosphate [cytosol]

310. methanesulfonate diffusion extracellular to periplasm
   methanesulfonate [extracellular space] <=> methanesulfonate [periplasm]

311. methanesulfonate transport via ABC system (periplasm), periplasmatic
   ATP [cytosol] + H2O [cytosol] + methanesulfonate [periplasm] => ADP [cytosol] + H+ [cytosol] + methanesulfonate [cytosol] + phosphate [cytosol]

312. Sodium diffusion extracellular to periplasm
   Sodium [extracellular space] <=> Sodium [periplasm]

313. sodium transport out via proton antiport, periplasmatic
   H+ [periplasm] + Sodium [cytosol] => H+ [cytosol] + Sodium [periplasm]

314. Nitrosochloramphenicol diffusion extracellular to periplasm
   Nitrosochloramphenicol [extracellular space] <=> Nitrosochloramphenicol [periplasm]

315. Transport of Ammonium ion, periplasmatic
   Ammonium [periplasm] <=> Ammonium [cytosol]

316. Ammonium diffusion extracellular to periplasm
   Ammonium [extracellular space] <=> Ammonium [periplasm]

317. NMN diffusion extracellular to periplasm
   NMN [extracellular space] <=> NMN [periplasm]

318. NMN permease, periplasmatic
   NMN [periplasm] => NMN [cytosol]

319. Nitrite diffusion extracellular to periplasm
   Nitrite [extracellular space] <=> Nitrite [periplasm]

320. nitrite transport in via proton symport, reversible, periplasmatic
   H+ [periplasm] + Nitrite [periplasm] <=> H+ [cytosol] + Nitrite [cytosol]

321. nitrate transport in via nitrite antiport, periplasmatic
   Nitrite [cytosol] + Nitrate [periplasm] => Nitrite [periplasm] + Nitrate [cytosol]

322. Nitrate diffusion extracellular to periplasm
   Nitrate [extracellular space] <=> Nitrate [periplasm]

323. nitrate transport in via proton symport, periplasmatic
   H+ [periplasm] + Nitrate [periplasm] => H+ [cytosol] + Nitrate [cytosol]

324. Nitrazepam, Benzalin, Neozepam diffusion extracellular to periplasm
   Nitrazepam, Benzalin, Neozepam [extracellular space] <=> Nitrazepam, Benzalin, Neozepam [periplasm]

325. O2 transport in via diffusion, periplasmatic
   O2 [periplasm] => O2 [cytosol]

326. O2 diffusion extracellular to periplasm
   O2 [extracellular space] <=> O2 [periplasm]

327. octadecanoate (n-C18:0) diffusion extracellular to periplasm
   octadecanoate (n-C18:0) [extracellular space] <=> octadecanoate (n-C18:0) [periplasm]

328. Octadecanoate transport via proton symport, periplasmatic
   H+ [periplasm] + octadecanoate (n-C18:0) [periplasm] => H+ [cytosol] + octadecanoate (n-C18:0) [cytosol]

329. Lead diffusion extracellular to periplasm
   Lead [extracellular space] <=> Lead [periplasm]

330. Lead (Pb+2) ABC transporter, periplasmatic
   ATP [cytosol] + H2O [cytosol] + Lead [cytosol] => ADP [cytosol] + H+ [cytosol] + Lead [periplasm] + phosphate [cytosol]

331. p-Cresol diffusion extracellular to periplasm
   p-Cresol [extracellular space] <=> p-Cresol [periplasm]

332. p-cresol transport via proton symport, periplasmatic
   H+ [periplasm] + p-Cresol [periplasm] <=> H+ [cytosol] + p-Cresol [cytosol]

333. Protoheme diffusion extracellular to periplasm
   Protoheme [extracellular space] <=> Protoheme [periplasm]

334. Heme transport via ABC system, periplasmatic
   ATP [cytosol] + H2O [cytosol] + Protoheme [periplasm] => ADP [cytosol] + H+ [cytosol] + Protoheme [cytosol] + phosphate [cytosol]

335. L-phenylalanine diffusion extracellular to periplasm
   L-phenylalanine [extracellular space] <=> L-phenylalanine [periplasm]

336. L-phenylalanine transport via proton symport, periplasmatic
   H+ [periplasm] + L-phenylalanine [periplasm] => H+ [cytosol] + L-phenylalanine [cytosol]

337. Transport of L-Phenylalanine  via Diffusion, periplasmatic
   L-phenylalanine [periplasm] <=> L-phenylalanine [cytosol]

338. Pimelate diffusion extracellular to periplasm
   Pimelate [extracellular space] <=> Pimelate [periplasm]

339. pimelate transport via diffusion, reversible, periplasmatic
   Pimelate [periplasm] <=> Pimelate [cytosol]

340. phosphate transport via ABC system, periplasmatic
   ATP [cytosol] + H2O [cytosol] + phosphate [periplasm] => ADP [cytosol] + H+ [cytosol] + 2 phosphate [cytosol]

341. PIt6b irreversible, periplasmatic
   H+ [periplasm] + phosphate [periplasm] => H+ [cytosol] + phosphate [cytosol]

342. PIt7ir, periplasmatic
   3 Sodium [periplasm] + phosphate [periplasm] => 3 Sodium [cytosol] + phosphate [cytosol]

343. hydrogenphosphate diffusion extracellular to periplasm
   phosphate [extracellular space] <=> phosphate [periplasm]

344. (R)-Pantothenate diffusion extracellular to periplasm
   (R)-Pantothenate [extracellular space] <=> (R)-Pantothenate [periplasm]

345. Pantothenate sodium symporter, periplasmatic
   Sodium [periplasm] + (R)-Pantothenate [periplasm] => Sodium [cytosol] + (R)-Pantothenate [cytosol]

346. Diphosphate export via proton symport, periplasmatic
   H+ [cytosol] + Diphosphate [cytosol] => H+ [periplasm] + Diphosphate [periplasm]

347. Diphosphate diffusion extracellular to periplasm
   Diphosphate [extracellular space] <=> Diphosphate [periplasm]

348. Phenylpropanoate diffusion extracellular to periplasm
   Phenylpropanoate [extracellular space] <=> Phenylpropanoate [periplasm]

349. 3-phenylpropionate transport via proton symport, reversible, periplasmatic
   H+ [periplasm] + Phenylpropanoate [periplasm] <=> H+ [cytosol] + Phenylpropanoate [cytosol]

350. L-proline diffusion extracellular to periplasm
   L-proline [extracellular space] <=> L-proline [periplasm]

351. Transport of Proline via Pat4, periplasmatic
   L-proline [periplasm] <=> L-proline [cytosol]

352. L-proline transport via ABC system, periplasmatic
   ATP [cytosol] + H2O [cytosol] + L-proline [periplasm] => ADP [cytosol] + H+ [cytosol] + phosphate [cytosol] + L-proline [cytosol]

353. L proline transport in via proton symport, periplasmatic
   H+ [periplasm] + L-proline [periplasm] => H+ [cytosol] + L-proline [cytosol]

354. Na+/Proline-L Symporter, periplasmatic
   Sodium [periplasm] + L-proline [periplasm] => Sodium [cytosol] + L-proline [cytosol]

355. Putrescine diffusion extracellular to periplasm
   Putrescine [extracellular space] <=> Putrescine [periplasm]

356. Putrescine-ABC transport, periplasmatic, EC 3.6.3.31
   ATP [cytosol] + H2O [cytosol] + Putrescine [periplasm] => ADP [cytosol] + H+ [cytosol] + phosphate [cytosol] + Putrescine [cytosol]

357. putrescine transport in via proton symport, periplasmatic
   H+ [periplasm] + Putrescine [periplasm] => H+ [cytosol] + Putrescine [cytosol]

358. R406 diffusion extracellular to periplasm
   R406 [extracellular space] <=> R406 [periplasm]

359. R788 (Fostamatinib) diffusion extracellular to periplasm
   R788 (Fostamatinib) [extracellular space] <=> R788 (Fostamatinib) [periplasm]

360. D-ribose diffusion extracellular to periplasm
   D-ribose [extracellular space] <=> D-ribose [periplasm]

361. D-ribose transport via ABC system, periplasmatic, EC 3.6.3.17
   ATP [cytosol] + H2O [cytosol] + D-ribose [periplasm] => ADP [cytosol] + H+ [cytosol] + phosphate [cytosol] + D-ribose [cytosol]

362. D-ribose transport out via ABC system, periplasmatic
   ATP [cytosol] + H2O [cytosol] + D-ribose [cytosol] => ADP [cytosol] + H+ [cytosol] + phosphate [cytosol] + D-ribose [periplasm]

363. L-Rhamnose diffusion extracellular to periplasm
   L-Rhamnose [extracellular space] <=> L-Rhamnose [periplasm]

364. L-rhamnose transport via proton symport, periplasmatic
   H+ [periplasm] + L-Rhamnose [periplasm] <=> H+ [cytosol] + L-Rhamnose [cytosol]

365. Salicin diffusion extracellular to periplasm
   Salicin [extracellular space] <=> Salicin [periplasm]

366. salicin transport via PEP:Pyr PTS, periplasmatic
   Phosphoenolpyruvate [cytosol] + Salicin [periplasm] => Pyruvate [cytosol] + Salicin 6-phosphate [cytosol]

367. D-glucitol diffusion extracellular to periplasm
   D-glucitol [extracellular space] <=> D-glucitol [periplasm]

368. D sorbitol transport via PEPPyr PTS, periplasmatic
   Phosphoenolpyruvate [cytosol] + D-glucitol [periplasm] => Pyruvate [cytosol] + D-Sorbitol 6-phosphate [cytosol]

369. D-serine diffusion extracellular to periplasm
   D-serine [extracellular space] <=> D-serine [periplasm]

370. d_Serine transport via proton symport, periplasmatic
   H+ [periplasm] + D-serine [periplasm] <=> H+ [cytosol] + D-serine [cytosol]

371. L-serine diffusion extracellular to periplasm
   L-serine [extracellular space] <=> L-serine [periplasm]

372. Major Facilitator (Mfs) Tcdb:2.A.18.8.1, periplasmatic
   H+ [periplasm] + L-serine [periplasm] => H+ [cytosol] + L-serine [cytosol]

373. Major Facilitator (Mfs) Tcdb:2.A.1.44.1, periplasmatic
   L-serine [periplasm] <=> L-serine [cytosol]

374. Siroheme diffusion extracellular to periplasm
   Siroheme [extracellular space] <=> Siroheme [periplasm]

375. Siroheme transport via ABC system, periplasmatic
   ATP [cytosol] + H2O [cytosol] + Siroheme [periplasm] => ADP [cytosol] + H+ [cytosol] + phosphate [cytosol] + Siroheme [cytosol]

376. sulfate diffusion extracellular to periplasm
   sulfate [extracellular space] <=> sulfate [periplasm]

377. sulfate transport via ABC system, periplasmatic, EC 3.6.3.25
   ATP [cytosol] + H2O [cytosol] + sulfate [periplasm] => ADP [cytosol] + H+ [cytosol] + phosphate [cytosol] + sulfate [cytosol]

378. Spermidine diffusion extracellular to periplasm
   Spermidine [extracellular space] <=> Spermidine [periplasm]

379. spermidine transport via ABC system, periplasmatic, EC 3.6.3.31
   ATP [cytosol] + H2O [cytosol] + Spermidine [periplasm] => ADP [cytosol] + H+ [cytosol] + phosphate [cytosol] + Spermidine [cytosol]

380. Succinate diffusion extracellular to periplasm
   Succinate [extracellular space] <=> Succinate [periplasm]

381. succinate transport via proton symport (2 H), periplasmatic
   2 H+ [periplasm] + Succinate [periplasm] => 2 H+ [cytosol] + Succinate [cytosol]

382. succinate transport via proton symport, periplasmatic
   H+ [periplasm] + Succinate [periplasm] <=> H+ [cytosol] + Succinate [cytosol]

383. Succintate transport via proton symport (3 H), periplasmatic
   3 H+ [periplasm] + Succinate [periplasm] => 3 H+ [cytosol] + Succinate [cytosol]

384. Sucrose diffusion extracellular to periplasm
   Sucrose [extracellular space] <=> Sucrose [periplasm]

385. sucrose transport via PEP:Pyr PTS, periplasmatic
   Phosphoenolpyruvate [cytosol] + Sucrose [periplasm] => Pyruvate [cytosol] + Sucrose 6-phosphate [cytosol]

386. sulfoacetate diffusion extracellular to periplasm
   sulfoacetate [extracellular space] <=> sulfoacetate [periplasm]

387. sulfoacetate transport via ABC system, periplasmatic
   ATP [cytosol] + H2O [cytosol] + sulfoacetate [periplasm] => ADP [cytosol] + H+ [cytosol] + phosphate [cytosol] + sulfoacetate [cytosol]

388. Taurine diffusion extracellular to periplasm
   Taurine [extracellular space] <=> Taurine [periplasm]

389. taurine transport via ABC system, periplasmatic, EC 3.6.3.36
   ATP [cytosol] + H2O [cytosol] + Taurine [periplasm] => ADP [cytosol] + H+ [cytosol] + phosphate [cytosol] + Taurine [cytosol]

390. Thiamin diffusion extracellular to periplasm
   Thiamin [extracellular space] <=> Thiamin [periplasm]

391. thiamine transport via ABC system, periplasmatic
   ATP [cytosol] + H2O [cytosol] + Thiamin [periplasm] => ADP [cytosol] + H+ [cytosol] + phosphate [cytosol] + Thiamin [cytosol]

392. L-threonine diffusion extracellular to periplasm
   L-threonine [extracellular space] <=> L-threonine [periplasm]

393. L-threonine reversible transport via proton symport, periplasmatic
   H+ [periplasm] + L-threonine [periplasm] <=> H+ [cytosol] + L-threonine [cytosol]

394. Thymidine diffusion extracellular to periplasm
   Thymidine [extracellular space] <=> Thymidine [periplasm]

395. Thymidine Transport in via Proton Symport Reversible, periplasmatic
   H+ [periplasm] + Thymidine [periplasm] <=> H+ [cytosol] + Thymidine [cytosol]

396. Thymidine Transport in via Sodium Symport, periplasmatic
   Sodium [periplasm] + Thymidine [periplasm] => Sodium [cytosol] + Thymidine [cytosol]

397. Trimethylamine N-oxide diffusion extracellular to periplasm
   Trimethylamine N-oxide [extracellular space] <=> Trimethylamine N-oxide [periplasm]

398. trimethylamine diffusion extracellular to periplasm
   trimethylamine [extracellular space] <=> trimethylamine [periplasm]

399. Trimethylamine transport via proton symport, reversible, periplasmatic
   H+ [periplasm] + trimethylamine [periplasm] <=> H+ [cytosol] + trimethylamine [cytosol]

400. Trehalose diffusion extracellular to periplasm
   Trehalose [extracellular space] <=> Trehalose [periplasm]

401. trehalose transport via PEP:Pyr PTS, periplasmatic, EC 2.7.1.69
   Phosphoenolpyruvate [cytosol] + Trehalose [periplasm] => Pyruvate [cytosol] + alpha,alpha-Trehalose 6-phosphate [cytosol]

402. L-tryptophan diffusion extracellular to periplasm
   L-tryptophan [extracellular space] <=> L-tryptophan [periplasm]

403. L-tryptophan reversible transport via proton symport, periplasmatic
   H+ [periplasm] + L-tryptophan [periplasm] <=> H+ [cytosol] + L-tryptophan [cytosol]

404. thiosulfate(2-) diffusion extracellular to periplasm
   thiosulfate(2-) [extracellular space] <=> thiosulfate(2-) [periplasm]

405. thiosulfate transport via ABC system, periplasmatic, EC 3.6.3.25
   ATP [cytosol] + H2O [cytosol] + thiosulfate(2-) [periplasm] => ADP [cytosol] + H+ [cytosol] + phosphate [cytosol] + thiosulfate(2-) [cytosol]

406. tetradecanoate (n-C14:0) diffusion extracellular to periplasm
   tetradecanoate (n-C14:0) [extracellular space] <=> tetradecanoate (n-C14:0) [periplasm]

407. Tetradecanoate transport via proton symport, periplasmatic
   H+ [periplasm] + tetradecanoate (n-C14:0) [periplasm] => H+ [cytosol] + tetradecanoate (n-C14:0) [cytosol]

408. L-tyrosine diffusion extracellular to periplasm
   L-tyrosine [extracellular space] <=> L-tyrosine [periplasm]

409. L-tyrosine reversible transport via proton symport, periplasmatic
   H+ [periplasm] + L-tyrosine [periplasm] <=> H+ [cytosol] + L-tyrosine [cytosol]

410. uracil diffusion extracellular to periplasm
   uracil [extracellular space] <=> uracil [periplasm]

411. uracil transport in via proton symport, periplasmatic
   H+ [periplasm] + uracil [periplasm] => H+ [cytosol] + uracil [cytosol]

412. Uridine diffusion extracellular to periplasm
   Uridine [extracellular space] <=> Uridine [periplasm]

413. Uridine Transport in via Proton Symport Reversible, periplasmatic
   H+ [periplasm] + Uridine [periplasm] <=> H+ [cytosol] + Uridine [cytosol]

414. Uridine Transport in via Sodium Symport, periplasmatic
   Sodium [periplasm] + Uridine [periplasm] => Sodium [cytosol] + Uridine [cytosol]

415. L-valine diffusion extracellular to periplasm
   L-valine [extracellular space] <=> L-valine [periplasm]

416. L-valine transport via ABC system, periplasmatic
   ATP [cytosol] + H2O [cytosol] + L-valine [periplasm] => ADP [cytosol] + H+ [cytosol] + phosphate [cytosol] + L-valine [cytosol]

417. L-valine reversible transport via proton symport, periplasmatic
   H+ [periplasm] + L-valine [periplasm] <=> H+ [cytosol] + L-valine [cytosol]

418. L-Valine Transport in via Sodium Symport, periplasmatic
   Sodium [periplasm] + L-valine [periplasm] => Sodium [cytosol] + L-valine [cytosol]

419. Xanthine diffusion extracellular to periplasm
   Xanthine [extracellular space] <=> Xanthine [periplasm]

420. xanthine transport in via proton symport, periplasmatic
   H+ [periplasm] + Xanthine [periplasm] => H+ [cytosol] + Xanthine [cytosol]

421. xanthosine diffusion extracellular to periplasm
   xanthosine [extracellular space] <=> xanthosine [periplasm]

422. Xanthosine transport via proton symport (periplasm), periplasmatic
   H+ [periplasm] + xanthosine [periplasm] <=> H+ [cytosol] + xanthosine [cytosol]

423. aldehydo-D-xylose diffusion extracellular to periplasm
   aldehydo-D-xylose [extracellular space] <=> aldehydo-D-xylose [periplasm]

424. D-Xylose Reversible Transport, periplasmatic
   aldehydo-D-xylose [periplasm] <=> aldehydo-D-xylose [cytosol]

425. Zinc diffusion extracellular to periplasm
   Zinc [extracellular space] <=> Zinc [periplasm]

426. zinc transport via ABC system, periplasmatic, EC 3.6.3.5
   ATP [cytosol] + H2O [cytosol] + Zinc [periplasm] => ADP [cytosol] + H+ [cytosol] + phosphate [cytosol] + Zinc [cytosol]